ML_bin_25_pep (JianfengLiu1/Biohydrogen_GEMs_iMeta): Transport, Inner Membrane
Organism: an organism or community that the file does not name
70 reactions and 21 genes.
The model file names no subsystems; reactions are grouped by the subsystem or pathway that their identifiers have in BiGG, VMH, KEGG or MetaCyc, so a group may be only a fragment of its pathway.

1. 1,2 diacylglycerol transport via flipping (periplasm to cytoplasm, n-C14:0) (12DGR140tipp)
   1,2-Diacyl-sn-glycerol (ditetradecanoyl, n-C14:0) [periplasm] -> 1,2-Diacyl-sn-glycerol (ditetradecanoyl, n-C14:0) [cytosol]

2. 2-Acyl-sn-glycero-3-phosphoethanolamine (n-C12:0) transporter via facilitated diffusion (periplasm) (2AGPE120tipp)
   2-Acyl-sn-glycero-3-phosphoethanolamine (n-C12:0) [periplasm] -> 2-Acyl-sn-glycero-3-phosphoethanolamine (n-C12:0) [cytosol]

3. 2-Acyl-sn-glycero-3-phosphoethanolamine (n-C14:0) transporter via facilitated diffusion (periplasm) (2AGPE140tipp)
   2-Acyl-sn-glycero-3-phosphoethanolamine (n-C14:0) [periplasm] -> 2-Acyl-sn-glycero-3-phosphoethanolamine (n-C14:0) [cytosol]

4. 2-Acyl-sn-glycero-3-phosphoethanolamine (n-C14:1) transporter via facilitated diffusion (periplasm) (2AGPE141tipp)
   2-Acyl-sn-glycero-3-phosphoethanolamine (n-C14:1) [periplasm] -> 2-Acyl-sn-glycero-3-phosphoethanolamine (n-C14:1) [cytosol]

5. 2-Acyl-sn-glycero-3-phosphoethanolamine (n-C16:0) transporter via facilitated diffusion (periplasm) (2AGPE160tipp)
   2-Acyl-sn-glycero-3-phosphoethanolamine (n-C16:0) [periplasm] -> 2-Acyl-sn-glycero-3-phosphoethanolamine (n-C16:0) [cytosol]

6. 2-Acyl-sn-glycero-3-phosphoethanolamine (n-C16:1) transporter via facilitated diffusion (periplasm) (2AGPE161tipp)
   2-Acyl-sn-glycero-3-phosphoethanolamine (n-C16:1) [periplasm] -> 2-Acyl-sn-glycero-3-phosphoethanolamine (n-C16:1) [cytosol]

7. 2-Acyl-sn-glycero-3-phosphoethanolamine (n-C18:0) transporter via facilitated diffusion (periplasm) (2AGPE180tipp)
   2-Acyl-sn-glycero-3-phosphoethanolamine (n-C18:0) [periplasm] -> 2-Acyl-sn-glycero-3-phosphoethanolamine (n-C18:0) [cytosol]

8. 2-Acyl-sn-glycero-3-phosphoethanolamine (n-C18:1) transporter via facilitated diffusion (periplasm) (2AGPE181tipp)
   2-Acyl-sn-glycero-3-phosphoethanolamine (n-C18:1) [periplasm] -> 2-Acyl-sn-glycero-3-phosphoethanolamine (n-C18:1) [cytosol]

9. 2-Acyl-sn-glycero-3-phosphoglycerol (n-C12:0) transporter via facilitated diffusion (periplasm) (2AGPG120tipp)
   2-Acyl-sn-glycero-3-phosphoglycerol (n-C12:0) [periplasm] -> 2-Acyl-sn-glycero-3-phosphoglycerol (n-C12:0) [cytosol]

10. 2-Acyl-sn-glycero-3-phosphoglycerol (n-C14:0) transporter via facilitated diffusion (periplasm) (2AGPG140tipp)
   2-Acyl-sn-glycero-3-phosphoglycerol (n-C14:0) [periplasm] -> 2-Acyl-sn-glycero-3-phosphoglycerol (n-C14:0) [cytosol]

11. 2-Acyl-sn-glycero-3-phosphoglycerol (n-C14:1) transporter via facilitated diffusion (periplasm) (2AGPG141tipp)
   2-Acyl-sn-glycero-3-phosphoglycerol (n-C14:1) [periplasm] -> 2-Acyl-sn-glycero-3-phosphoglycerol (n-C14:1) [cytosol]

12. 2-Acyl-sn-glycero-3-phosphoglycerol (n-C16:0) transporter via facilitated diffusion (periplasm) (2AGPG160tipp)
   2-Acyl-sn-glycero-3-phosphoglycerol (n-C16:0) [periplasm] -> 2-Acyl-sn-glycero-3-phosphoglycerol (n-C16:0) [cytosol]

13. 2-Acyl-sn-glycero-3-phosphoglycerol (n-C16:1) transporter via facilitated diffusion (periplasm) (2AGPG161tipp)
   2-Acyl-sn-glycero-3-phosphoglycerol (n-C16:1) [periplasm] -> 2-Acyl-sn-glycero-3-phosphoglycerol (n-C16:1) [cytosol]

14. 2-Acyl-sn-glycero-3-phosphoglycerol (n-C18:0) transporter via facilitated diffusion (periplasm) (2AGPG180tipp)
   2-Acyl-sn-glycero-3-phosphoglycerol (n-C18:0) [periplasm] -> 2-Acyl-sn-glycero-3-phosphoglycerol (n-C18:0) [cytosol]

15. 2-Acyl-sn-glycero-3-phosphoglycerol (n-C18:1) transporter via facilitated diffusion (periplasm) (2AGPG181tipp)
   2-Acyl-sn-glycero-3-phosphoglycerol (n-C18:1) [periplasm] -> 2-Acyl-sn-glycero-3-phosphoglycerol (n-C18:1) [cytosol]

16. Acetaldehyde reversible transport (periplasm) (ACALDtpp)
   Acetaldehyde [periplasm] <-> Acetaldehyde [cytosol]
   Genes: none (spontaneous)

17. Adenosine transport in via proton symport (periplasm) (ADNt2pp)
   Adenosine [periplasm] + H+ [periplasm] -> Adenosine [cytosol] + H+ [cytosol]
   Genes: ML_bin_25_GM002073

18. D-alanyl-D-alanine (DalaDala) transport via ABC system (periplasm) (ALAALAabcpp)
   D-Alanyl-D-alanine [periplasm] + ATP [cytosol] + H2O [cytosol] -> ADP [cytosol] + D-Alanyl-D-alanine [cytosol] + H+ [cytosol] + Phosphate [cytosol]
   Genes: ML_bin_25_GM000422

19. Arsenate reversible transport via symport (periplasm) (ASO4rt2rpp)
   Arsenate [periplasm] + H+ [periplasm] -> Arsenate [cytosol] + H+ [cytosol]
   Genes: ML_bin_25_GM000320

20. Cadmium (Cd+2) transport out via proton antiport (periplasm) (CD2t4pp)
   Cadmium [cytosol] + H+ [periplasm] + Potassium [periplasm] -> Cadmium [periplasm] + H+ [cytosol] + Potassium [cytosol]
   Genes: ML_bin_25_GM001376 or ML_bin_25_GM001497

21. L-Cysteinylglycine (Cys-Gly) transport via ABC system (periplasm) (CGLYabcpp)
   ATP [cytosol] + Cys Gly [periplasm] + H2O [cytosol] -> ADP [cytosol] + Cys Gly [cytosol] + H+ [cytosol] + Phosphate [cytosol]
   Genes: ML_bin_25_GM000422

22. CO2 transporter via diffusion (periplasm) (CO2tpp)
   CO2 [periplasm] <-> CO2 [cytosol]
   Genes: none (spontaneous)

23. Cobalt transport out via proton antiporter (periplasm) (COBALTt4pp)
   Co2+ [cytosol] + H+ [periplasm] + Potassium [periplasm] -> Co2+ [periplasm] + H+ [cytosol] + Potassium [cytosol]
   Genes: ML_bin_25_GM001376 or ML_bin_25_GM001497

24. Cytidine transport in via proton symport (periplasm) (CYTDt2pp)
   Cytidine [periplasm] + H+ [periplasm] -> Cytidine [cytosol] + H+ [cytosol]
   Genes: ML_bin_25_GM002073

25. Co transport via diffusion (periplasm to cytosol) (Cotpp)
   Carbon monoxide [periplasm] <-> Carbon monoxide [cytosol]
   Genes: none (spontaneous)

26. Deoxyadenosine transport in via proton symport (periplasm) (DADNt2pp)
   Deoxyadenosine [periplasm] + H+ [periplasm] -> Deoxyadenosine [cytosol] + H+ [cytosol]
   Genes: ML_bin_25_GM002073

27. Deoxycytidine transport in via proton symport (periplasm) (DCYTt2pp)
   Deoxycytidine [periplasm] + H+ [periplasm] -> Deoxycytidine [cytosol] + H+ [cytosol]
   Genes: ML_bin_25_GM002073

28. Deoxyguanosine transport in via proton symport (periplasm) (DGSNt2pp)
   Deoxyguanosine [periplasm] + H+ [periplasm] -> Deoxyguanosine [cytosol] + H+ [cytosol]
   Genes: ML_bin_25_GM002073

29. Deoxyinosine transport in via proton symport (periplasm) (DINSt2pp)
   Deoxyinosine [periplasm] + H+ [periplasm] -> Deoxyinosine [cytosol] + H+ [cytosol]
   Genes: ML_bin_25_GM002073

30. Deoxyuridine transport in via proton symport (periplasm) (DURIt2pp)
   Deoxyuridine [periplasm] + H+ [periplasm] -> Deoxyuridine [cytosol] + H+ [cytosol]
   Genes: ML_bin_25_GM002073

31. Iron(II) transport out via antiport (periplasm) (FE2t4pp)
   Fe2+ [cytosol] + H+ [periplasm] + Potassium [periplasm] -> Fe2+ [periplasm] + H+ [cytosol] + Potassium [cytosol]
   Genes: ML_bin_25_GM001497

32. L-glutamate transport via ABC system (periplasm) (GLUabcpp), EC 3.6.3.21
   ATP [cytosol] + L-Glutamate [periplasm] + H2O [cytosol] -> ADP [cytosol] + L-Glutamate [cytosol] + H+ [cytosol] + Phosphate [cytosol]
   Genes: ML_bin_25_GM000410

33. Glycerol transport via channel (periplasm) (GLYCtpp)
   Glycerol [cytosol] <-> Glycerol [periplasm]
   Genes: none (spontaneous)

34. H2O transport via diffusion (periplasm) (H2Otpp)
   H2O [periplasm] <-> H2O [cytosol]
   Genes: ML_bin_25_GM000287 (can also be spontaneous)

35. Hydrogen transport diffusion (periplasm) (H2tpp)
   Hydrogen [periplasm] <-> Hydrogen [cytosol]
   Genes: (ML_bin_25_GM002315 and ML_bin_25_GM002316 and ML_bin_25_GM002317 and ML_bin_25_GM002318) (can also be spontaneous)

36. Inosine transport in via proton symport (periplasm) (INSt2pp)
   H+ [periplasm] + Inosine [periplasm] -> H+ [cytosol] + Inosine [cytosol]
   Genes: ML_bin_25_GM002073

37. L-alanyl-L-glutamate transport in via proton symport (periplasm) (LALALGLUtpp)
   L-alanine-L-glutamate [periplasm] + H+ [periplasm] -> L-alanine-L-glutamate [cytosol] + H+ [cytosol]
   Genes: ML_bin_25_GM000083

38. Manganese transport in via permease (no H+) (MN2tipp)
   Manganese [cytosol] -> Manganese [periplasm]
   Genes: ML_bin_25_GM001690

39. Ammonia transport out via proton antiport (NH4t3pp)
   H+ [periplasm] + Ammonium [cytosol] -> H+ [cytosol] + Ammonium [periplasm]
   Genes: ML_bin_25_GM000594

40. Nickel transport out via antiport (periplasm) (NI2t4pp)
   H+ [periplasm] + Potassium [periplasm] + Nickel [cytosol] -> H+ [cytosol] + Potassium [cytosol] + Nickel [periplasm]
   Genes: ML_bin_25_GM001376 or ML_bin_25_GM001497

41. Phosphatidate transport via ABC system (n-C14:0, periplasm) (PA140abcpp)
   ATP [cytosol] + H2O [cytosol] + 1,2-ditetradecanoyl-sn-glycerol 3-phosphate [cytosol] -> ADP [cytosol] + H+ [cytosol] + 1,2-ditetradecanoyl-sn-glycerol 3-phosphate [periplasm] + Phosphate [cytosol]
   Genes: ML_bin_25_GM002559

42. Phosphatidylethanolamine transport via ABC system (n-C12:0, periplasm) (PE120abcpp)
   ATP [cytosol] + H2O [cytosol] + Phosphatidylethanolamine (didodecanoyl, n-C12:0) [cytosol] -> ADP [cytosol] + H+ [cytosol] + Phosphatidylethanolamine (didodecanoyl, n-C12:0) [periplasm] + Phosphate [cytosol]
   Genes: ML_bin_25_GM002559

43. Phosphatidylethanolamine transport via ABC system (n-C14:0, periplasm) (PE140abcpp)
   ATP [cytosol] + H2O [cytosol] + Phosphatidylethanolamine (ditetradecanoyl, n-C14:0) [cytosol] -> ADP [cytosol] + H+ [cytosol] + Phosphatidylethanolamine (ditetradecanoyl, n-C14:0) [periplasm] + Phosphate [cytosol]
   Genes: ML_bin_25_GM002559

44. Phosphatidylethanolamine transport via ABC system (n-C14:1, periplasm) (PE141abcpp)
   ATP [cytosol] + H2O [cytosol] + Phosphatidylethanolamine (ditetradec-7-enoyl, n-C14:1) [cytosol] -> ADP [cytosol] + H+ [cytosol] + Phosphatidylethanolamine (ditetradec-7-enoyl, n-C14:1) [periplasm] + Phosphate [cytosol]
   Genes: ML_bin_25_GM002559

45. Phosphatidylethanolamine transport via ABC system (n-C16:0, periplasm) (PE160abcpp)
   ATP [cytosol] + H2O [cytosol] + Phosphatidylethanolamine (dihexadecanoyl, n-C16:0) [cytosol] -> ADP [cytosol] + H+ [cytosol] + Phosphatidylethanolamine (dihexadecanoyl, n-C16:0) [periplasm] + Phosphate [cytosol]
   Genes: ML_bin_25_GM002559

46. Phosphatidylethanolamine transport via ABC system (n-C16:1, periplasm) (PE161abcpp)
   ATP [cytosol] + H2O [cytosol] + Phosphatidylethanolamine (dihexadec-9enoyl, n-C16:1) [cytosol] -> ADP [cytosol] + H+ [cytosol] + Phosphatidylethanolamine (dihexadec-9enoyl, n-C16:1) [periplasm] + Phosphate [cytosol]
   Genes: ML_bin_25_GM002559

47. Phosphatidylethanolamine transport via ABC system (n-C18:0, periplasm) (PE180abcpp)
   ATP [cytosol] + H2O [cytosol] + Phosphatidylethanolamine (dioctadecanoyl, n-C18:0) [cytosol] -> ADP [cytosol] + H+ [cytosol] + Phosphatidylethanolamine (dioctadecanoyl, n-C18:0) [periplasm] + Phosphate [cytosol]
   Genes: ML_bin_25_GM002559

48. Phosphatidylethanolamine transport via ABC system (n-C18:1, periplasm) (PE181abcpp)
   ATP [cytosol] + H2O [cytosol] + Phosphatidylethanolamine (dioctadec-11-enoyl, n-C18:1) [cytosol] -> ADP [cytosol] + H+ [cytosol] + Phosphatidylethanolamine (dioctadec-11-enoyl, n-C18:1) [periplasm] + Phosphate [cytosol]
   Genes: ML_bin_25_GM002559

49. Phosphatidylglycerol transport via ABC system (n-C12:0, periplasm) (PG120abcpp)
   ATP [cytosol] + H2O [cytosol] + Phosphatidylglycerol (didodecanoyl, n-C12:0) [cytosol] -> ADP [cytosol] + H+ [cytosol] + Phosphatidylglycerol (didodecanoyl, n-C12:0) [periplasm] + Phosphate [cytosol]
   Genes: ML_bin_25_GM002559

50. Phosphatidylglycerol transport via ABC system (n-C14:0, periplasm) (PG140abcpp)
   ATP [cytosol] + H2O [cytosol] + Phosphatidylglycerol (ditetradecanoyl, n-C14:0) [cytosol] -> ADP [cytosol] + H+ [cytosol] + Phosphatidylglycerol (ditetradecanoyl, n-C14:0) [periplasm] + Phosphate [cytosol]
   Genes: ML_bin_25_GM002559

51. Phosphatidylglycerol transport via ABC system (n-C14:1, periplasm) (PG141abcpp)
   ATP [cytosol] + H2O [cytosol] + Phosphatidylglycerol (ditetradec-7-enoyl, n-C14:1) [cytosol] -> ADP [cytosol] + H+ [cytosol] + Phosphatidylglycerol (ditetradec-7-enoyl, n-C14:1) [periplasm] + Phosphate [cytosol]
   Genes: ML_bin_25_GM002559

52. Phosphatidylglycerol transport via ABC system (n-C16:0, periplasm) (PG160abcpp)
   ATP [cytosol] + H2O [cytosol] + Phosphatidylglycerol (dihexadecanoyl, n-C16:0) [cytosol] -> ADP [cytosol] + H+ [cytosol] + Phosphatidylglycerol (dihexadecanoyl, n-C16:0) [periplasm] + Phosphate [cytosol]
   Genes: ML_bin_25_GM002559

53. Phosphatidylglycerol transport via ABC system (n-C16:1, periplasm) (PG161abcpp)
   ATP [cytosol] + H2O [cytosol] + Phosphatidylglycerol (dihexadec-9-enoyl, n-C16:1) [cytosol] -> ADP [cytosol] + H+ [cytosol] + Phosphatidylglycerol (dihexadec-9-enoyl, n-C16:1) [periplasm] + Phosphate [cytosol]
   Genes: ML_bin_25_GM002559

54. Phosphatidylglycerol transport via ABC system (n-C18:0, periplasm) (PG180abcpp)
   ATP [cytosol] + H2O [cytosol] + Phosphatidylglycerol (dioctadecanoyl, n-C18:0) [cytosol] -> ADP [cytosol] + H+ [cytosol] + Phosphatidylglycerol (dioctadecanoyl, n-C18:0) [periplasm] + Phosphate [cytosol]
   Genes: ML_bin_25_GM002559

55. Phosphatidylglycerol transport via ABC system (n-C18:1, periplasm) (PG181abcpp)
   ATP [cytosol] + H2O [cytosol] + Phosphatidylglycerol (dioctadec-11-enoyl, n-C18:1) [cytosol] -> ADP [cytosol] + H+ [cytosol] + Phosphatidylglycerol (dioctadec-11-enoyl, n-C18:1) [periplasm] + Phosphate [cytosol]
   Genes: ML_bin_25_GM002559

56. Phosphatidylglycerophosphate transport via ABC system (n-C12:0, periplasm) (PGP120abcpp)
   ATP [cytosol] + H2O [cytosol] + Phosphatidylglycerophosphate (didodecanoyl, n-C12:0) [cytosol] -> ADP [cytosol] + H+ [cytosol] + Phosphatidylglycerophosphate (didodecanoyl, n-C12:0) [periplasm] + Phosphate [cytosol]
   Genes: ML_bin_25_GM002559

57. Phosphatidylglycerophosphate transport via ABC system (n-C14:0, periplasm) (PGP140abcpp)
   ATP [cytosol] + H2O [cytosol] + Phosphatidylglycerophosphate (ditetradecanoyl, n-C14:0) [cytosol] -> ADP [cytosol] + H+ [cytosol] + Phosphatidylglycerophosphate (ditetradecanoyl, n-C14:0) [periplasm] + Phosphate [cytosol]
   Genes: ML_bin_25_GM002559

58. Phosphatidylglycerophosphate transport via ABC system (n-C16:1, periplasm) (PGP161abcpp)
   ATP [cytosol] + H2O [cytosol] + Phosphatidylglycerophosphate (dihexadec-9-enoyl, n-C16:1) [cytosol] -> ADP [cytosol] + H+ [cytosol] + Phosphatidylglycerophosphate (dihexadec-9-enoyl, n-C16:1) [periplasm] + Phosphate [cytosol]
   Genes: ML_bin_25_GM002559

59. Na+/Propionate symporter (periplasm) (PPAt4pp)
   Sodium [periplasm] + Propionate (n-C3:0) [periplasm] -> Sodium [cytosol] + Propionate (n-C3:0) [cytosol]
   Genes: ML_bin_25_GM000055

60. L-Prolinylglycine (Pro-Gly) transport via ABC system (periplasm) (PROGLYabcpp)
   ATP [cytosol] + H2O [cytosol] + L-Prolinylglycine [periplasm] -> ADP [cytosol] + H+ [cytosol] + Phosphate [cytosol] + L-Prolinylglycine [cytosol]
   Genes: ML_bin_25_GM000422

61. Na+/Proline-L symporter (periplasm) (PROt4pp)
   Sodium [periplasm] + L-Proline [periplasm] -> Sodium [cytosol] + L-Proline [cytosol]
   Genes: ML_bin_25_GM000055

62. Sulfite transport via ABC system (periplasm) (SO3abcpp)
   ATP [cytosol] + H2O [cytosol] + Sulfite [periplasm] -> ADP [cytosol] + H+ [cytosol] + Phosphate [cytosol] + Sulfite [cytosol]
   Genes: ML_bin_25_GM001484 or ML_bin_25_GM001656

63. Thymidine transport in via proton symport (periplasm) (THMDt2pp)
   H+ [periplasm] + Thymidine [periplasm] -> H+ [cytosol] + Thymidine [cytosol]
   Genes: ML_bin_25_GM002073

64. Uridine transport in via proton symport (periplasm) (URIt2pp)
   H+ [periplasm] + Uridine [periplasm] -> H+ [cytosol] + Uridine [cytosol]
   Genes: ML_bin_25_GM002073

65. Xanthosine transport via proton symport (periplasm) (XTSNt2rpp)
   H+ [periplasm] + Xanthosine [periplasm] -> H+ [cytosol] + Xanthosine [cytosol]
   Genes: ML_bin_25_GM002073

66. Zinc transport out via antiport (periplasm) (ZN2t4pp)
   H+ [periplasm] + Potassium [periplasm] + Zinc [cytosol] -> H+ [cytosol] + Potassium [cytosol] + Zinc [periplasm]
   Genes: ML_bin_25_GM001376 or ML_bin_25_GM001497

67. Guanosine transport in via proton symport (periplasm) (GSNt2pp)
   Guanosine [periplasm] + H+ [periplasm] -> Guanosine [cytosol] + H+ [cytosol]
   Genes: ML_bin_25_GM002073

68. Guanosine transport out via proton antiport (periplasm) (GSNt3pp)
   Guanosine [cytosol] + H+ [periplasm] -> Guanosine [periplasm] + H+ [cytosol]

69. Glutathione export via ABC system (cytoplasm to periplasm) (GTHRDabc2pp)
   ATP [cytosol] + Reduced glutathione [cytosol] + H2O [cytosol] -> ADP [cytosol] + Reduced glutathione [periplasm] + H+ [cytosol] + Phosphate [cytosol]

70. Reduced glutathione via ABC system (periplasm) (GTHRDabcpp)
   ATP [cytosol] + Reduced glutathione [periplasm] + H2O [cytosol] -> ADP [cytosol] + Reduced glutathione [cytosol] + H+ [cytosol] + Phosphate [cytosol]
   Genes: (ML_bin_25_GM000537 and ML_bin_25_GM001420 and ML_bin_25_GM001680) or (ML_bin_25_GM000422 and ML_bin_25_GM000537 and ML_bin_25_GM001420 and ML_bin_25_GM001680)